One subsystem of Anaerotruncus colihominis DSM 17241 (cgj-tang/MAMBO_MCMC_run), a genome-scale metabolic model of Anaerotruncus colihominis DSM 17241: 4 reactions and 3 genes.
The model file names no subsystems; reactions are grouped by the subsystem or pathway that their identifiers have in BiGG, VMH, KEGG or MetaCyc, so a group may be only a fragment of its pathway.

- ATP + Ammonium + Undecaprenyl-diphospho-N-acetylmuramoyl-(N-acetylglucosamine)-L-alanyl-D-glutamyl-L-lysyl-D-alanyl-D-alanine → ADP + H+ + phosphate + Undecaprenyl-diphospho-N-acetylmuramoyl-(N-acetylglucosamine)-L-alanyl-D-glutaminyl-L-lysyl-D-alanyl-D-alanine in the cytosol. glutamine synthetase (uaaAgld) (EC 6.3.1.2), encoded by 0000000.0.peg.600 [g323].
- UDP-N-acetylmuramoyl-L-alanyl-gamma-D-glutamyl-L-lysyl-D-alanyl-D-alanine + Undecaprenyl phosphate → Undecaprenyl-diphospho-N-acetylmuramoyl-L-alanyl-gamma-D-glutamyl-L-lysyl-D-alanyl-D-alanine + UMP in the cytosol. phospho-N-acetylmuramoyl-pentapeptide-transferase (gamma-glutamate) (EC 2.7.8.13), encoded by 0000000.0.peg.3063 [g485].
- Undecaprenyl-diphospho-N-acetylmuramoyl-L-alanyl-gamma-D-glutamyl-L-lysyl-D-alanyl-D-alanine + UDP-N-acetyl-alpha-D-glucosamine(2-) → H+ + Undecaprenyl-diphospho-N-acetylmuramoyl-(N-acetylglucosamine)-L-alanyl-gamma-D-glutamyl-L-lysyl-D-alanyl-D-alanine + UDP in the cytosol. UDP-N-acetylglucosamine-N-acetylmuramyl-(pentapeptide)pyrophosphoryl-undecaprenol N-acetylglucosamine transferase (EC 2.4.1.227), encoded by 0000000.0.peg.3061 [g644].
- ATP + Ammonium + Undecaprenyl-diphospho-N-acetylmuramoyl-(N-acetylglucosamine)-L-alanyl-gamma-D-glutamyl-L-lysyl-D-alanyl-D-alanine → ADP + H+ + phosphate + Undecaprenyl-diphospho-N-acetylmuramoyl-(N-acetylglucosamine)-L-alanyl-D-isoglutaminyl-L-lysyl-D-alanyl-D-alanine in the cytosol. glutamine synthetase (uaaGgla) (EC 6.3.1.2), encoded by 0000000.0.peg.600 [g323].

Subsystem: Peptidoglycan Metabolism